# Metabolic pathways - Sphingomonas sp. AAP5 (part 2 of 8)
KEGG pathway saap01100
Organism: Sphingomonas sp. AAP5 (Prokaryotes > Bacteria > Alphaproteobacteria > Sphingomonas)
Derived from the reference map by orthology, which does not show that the pathway is active here.

Cobalamin biosynthesis, aerobic, uroporphyrinogen III => precorrin 2 => cobyrinate a,c-diamide (module M00925, complete in this genome)
(1) Uroporphyrinogen III <=> Precorrin 2. 2 S-Adenosyl-L-methionine + Uroporphyrinogen III <=> 2 S-Adenosyl-L-homocysteine + Precorrin 2 (R03194, EC 2.1.1.107). Catalysed by uroporphyrin-III C-methyltransferase / precorrin-2 dehydrogenase / sirohydrochlorin ferrochelatase: E2E30_14735; uroporphyrin-III C-methyltransferase: cobA (E2E30_05075), cobA (E2E30_11150).
(2) Precorrin 2 <=> Precorrin 3A. S-Adenosyl-L-methionine + Precorrin 2 <=> S-Adenosyl-L-homocysteine + Precorrin 3A + H+ (R03948, EC 2.1.1.130). Catalysed by precorrin-2/cobalt-factor-2 C20-methyltransferase: cobI (E2E30_05110).
(3) Precorrin 3A <=> Precorrin 3B. Precorrin 3A + Oxygen + NADH + H+ <=> Precorrin 3B + NAD+ + H2O (R05217, EC 1.14.13.83). Catalysed by precorrin-3B synthase: E2E30_05120.
(4) Precorrin 3B <=> Precorrin 4. S-Adenosyl-L-methionine + Precorrin 3B <=> S-Adenosyl-L-homocysteine + Precorrin 4 (R05180, EC 2.1.1.131). Catalysed by precorrin-3B C17-methyltransferase / cobalt-factor III methyltransferase: cobJ (E2E30_05105).
(5) Precorrin 4 <=> Precorrin 5. S-Adenosyl-L-methionine + Precorrin 4 <=> S-Adenosyl-L-homocysteine + Precorrin 5 (R05181, EC 2.1.1.133). Catalysed by precorrin-4/cobalt-precorrin-4 C11-methyltransferase: cobM (E2E30_05085).
(6) Precorrin 5 <=> Precorrin 6X. Precorrin 6X + Acetate + S-Adenosyl-L-homocysteine <=> Precorrin 5 + S-Adenosyl-L-methionine + H2O (R05219, EC 2.1.1.152). Catalysed by precorrin-6A synthase: E2E30_05070.
(7) Precorrin 6X <=> Precorrin 6Y. Precorrin 6Y + NADP+ <=> Precorrin 6X + NADPH + H+ (R05150, EC 1.3.1.54). Catalysed by precorrin-6A/cobalt-precorrin-6A reductase: E2E30_05100.
(8) Precorrin 6Y <=> Precorrin 8X. 2 S-Adenosyl-L-methionine + Precorrin 6Y <=> 2 S-Adenosyl-L-homocysteine + Precorrin 8X + CO2 (R05149, EC 2.1.1.132). Catalysed by precorrin-6B C5,15-methyltransferase / cobalt-precorrin-6B C5,C15-methyltransferase: cbiE (E2E30_05095).
(9) Precorrin 8X <=> Hydrogenobyrinate (R05177, EC 5.4.99.61). Catalysed by precorrin-8X/cobalt-precorrin-8 methylmutase: E2E30_05115.
(10) Hydrogenobyrinate <=> Hydrogenobyrinate a,c diamide. Hydrogenobyrinate + 2 L-Glutamine + 2 ATP + 2 H2O <=> Hydrogenobyrinate a,c diamide + 2 Orthophosphate + 2 L-Glutamate + 2 ADP (R05224, EC 6.3.5.9). Catalysed by cobyrinic acid a,c-diamide synthase: E2E30_05080.
(11) Hydrogenobyrinate a,c diamide <=> Cob(II)yrinate a,c diamide. Hydrogenobyrinate a,c diamide + Cobalt ion + ATP + H2O <=> Cob(II)yrinate a,c diamide + Orthophosphate + ADP + H+ (R05227, EC 6.6.1.2). Catalysed by cobaltochelatase CobN: cobN (E2E30_05125); cobaltochelatase CobS: cobS (E2E30_18385); cobaltochelatase CobT: cobT (E2E30_00365).

Histidine biosynthesis, PRPP => histidine (module M00026, complete in this genome)
(1) 5-Phospho-alpha-D-ribose 1-diphosphate <=> 1-(5-Phospho-D-ribosyl)-ATP. 1-(5-Phospho-D-ribosyl)-ATP + Diphosphate <=> ATP + 5-Phospho-alpha-D-ribose 1-diphosphate (R01071, EC 2.4.2.17). Catalysed by ATP phosphoribosyltransferase: E2E30_18320; ATP phosphoribosyltransferase regulatory subunit: E2E30_00630.
(2) 1-(5-Phospho-D-ribosyl)-ATP <=> Phosphoribosyl-AMP. 1-(5-Phospho-D-ribosyl)-ATP + H2O <=> Phosphoribosyl-AMP + Diphosphate (R04035, EC 3.6.1.31). Catalysed by phosphoribosyl-ATP pyrophosphohydrolase: E2E30_12500.
(3) Phosphoribosyl-AMP <=> 5-(5-Phospho-D-ribosylaminoformimino)-1-(5-phosphoribosyl)-imidazole-4-carboxamide. Phosphoribosyl-AMP + H2O <=> 5-(5-Phospho-D-ribosylaminoformimino)-1-(5-phosphoribosyl)-imidazole-4-carboxamide (R04037, EC 3.5.4.19). Catalysed by phosphoribosyl-AMP cyclohydrolase: hisI (E2E30_08775).
(4) 5-(5-Phospho-D-ribosylaminoformimino)-1-(5-phosphoribosyl)-imidazole-4-carboxamide <=> N-(5'-Phospho-D-1'-ribulosylformimino)-5-amino-1-(5''-phospho-D-ribosyl)-4-imidazolecarboxamide (R04640, EC 5.3.1.16). Catalysed by phosphoribosylformimino-5-aminoimidazole carboxamide ribotide isomerase: hisA (E2E30_12485).
(5) N-(5'-Phospho-D-1'-ribulosylformimino)-5-amino-1-(5''-phospho-D-ribosyl)-4-imidazolecarboxamide <=> D-erythro-1-(Imidazol-4-yl)glycerol 3-phosphate. N-(5'-Phospho-D-1'-ribulosylformimino)-5-amino-1-(5''-phospho-D-ribosyl)-4-imidazolecarboxamide + L-Glutamine <=> D-erythro-1-(Imidazol-4-yl)glycerol 3-phosphate + 1-(5'-Phosphoribosyl)-5-amino-4-imidazolecarboxamide + L-Glutamate (R04558, EC 4.3.2.10). Catalysed by imidazole glycerol-phosphate synthase subunit HisF: hisF (E2E30_12490); imidazole glycerol-phosphate synthase subunit HisH: hisH (E2E30_12480).
(6) D-erythro-1-(Imidazol-4-yl)glycerol 3-phosphate <=> 3-(Imidazol-4-yl)-2-oxopropyl phosphate. D-erythro-1-(Imidazol-4-yl)glycerol 3-phosphate <=> 3-(Imidazol-4-yl)-2-oxopropyl phosphate + H2O (R03457, EC 4.2.1.19). Catalysed by imidazoleglycerol-phosphate dehydratase: hisB (E2E30_12475).
(7) 3-(Imidazol-4-yl)-2-oxopropyl phosphate <=> L-Histidinol phosphate. L-Histidinol phosphate + 2-Oxoglutarate <=> 3-(Imidazol-4-yl)-2-oxopropyl phosphate + L-Glutamate (R03243, EC 2.6.1.9). Catalysed by histidinol-phosphate aminotransferase: E2E30_02180, E2E30_11900.
(8) L-Histidinol phosphate <=> L-Histidinol. L-Histidinol phosphate + H2O <=> L-Histidinol + Orthophosphate (R03013, EC 3.1.3.15). Catalysed by histidinol-phosphatase: hisN (E2E30_14975).
(9) L-Histidinol <=> L-Histidinal. L-Histidinol + NAD+ <=> L-Histidinal + NADH + H+ (R03012, EC 1.1.1.23). Catalysed by histidinol dehydrogenase: hisD (E2E30_18315).
(10) L-Histidinal <=> L-Histidine. L-Histidinal + H2O + NAD+ <=> L-Histidine + NADH + H+ (R01163, EC 1.1.1.23). Catalysed by histidinol dehydrogenase: hisD.

Lysine biosynthesis, succinyl-DAP pathway, aspartate => lysine (module M00016, complete in this genome)
(1) L-Aspartate <=> 4-Phospho-L-aspartate. ATP + L-Aspartate <=> ADP + 4-Phospho-L-aspartate (R00480, EC 2.7.2.4). Catalysed by aspartate kinase: E2E30_16945.
(2) 4-Phospho-L-aspartate <=> L-Aspartate 4-semialdehyde. L-Aspartate 4-semialdehyde + Orthophosphate + NADP+ <=> 4-Phospho-L-aspartate + NADPH + H+ (R02291, EC 1.2.1.11). Catalysed by aspartate-semialdehyde dehydrogenase: E2E30_04045.
(3) L-Aspartate 4-semialdehyde <=> (2S,4S)-4-Hydroxy-2,3,4,5-tetrahydrodipicolinate. L-Aspartate 4-semialdehyde + Pyruvate <=> (2S,4S)-4-Hydroxy-2,3,4,5-tetrahydrodipicolinate + H2O (R10147, EC 4.3.3.7). Catalysed by 4-hydroxy-tetrahydrodipicolinate synthase: E2E30_07100.
(4) (2S,4S)-4-Hydroxy-2,3,4,5-tetrahydrodipicolinate <=> 2,3,4,5-Tetrahydrodipicolinate. 2,3,4,5-Tetrahydrodipicolinate + NAD+ + H2O <=> (2S,4S)-4-Hydroxy-2,3,4,5-tetrahydrodipicolinate + NADH + H+ (R04198, EC 1.17.1.8). Catalysed by 4-hydroxy-tetrahydrodipicolinate reductase: E2E30_12690. Alternatively: 2,3,4,5-Tetrahydrodipicolinate + NADP+ + H2O <=> (2S,4S)-4-Hydroxy-2,3,4,5-tetrahydrodipicolinate + NADPH + H+ (R04199, EC 1.17.1.8). Catalysed by 4-hydroxy-tetrahydrodipicolinate reductase: E2E30_12690.
(5) 2,3,4,5-Tetrahydrodipicolinate <=> N-Succinyl-2-L-amino-6-oxoheptanedioate. Succinyl-CoA + 2,3,4,5-Tetrahydrodipicolinate + H2O <=> CoA + N-Succinyl-2-L-amino-6-oxoheptanedioate (R04365, EC 2.3.1.117). Catalysed by 2,3,4,5-tetrahydropyridine-2,6-dicarboxylate N-succinyltransferase: dapD (E2E30_01425).
(6) N-Succinyl-2-L-amino-6-oxoheptanedioate <=> N-Succinyl-LL-2,6-diaminoheptanedioate. N-Succinyl-LL-2,6-diaminoheptanedioate + 2-Oxoglutarate <=> N-Succinyl-2-L-amino-6-oxoheptanedioate + L-Glutamate (R04475, EC 2.6.1.17). Catalysed by acetylornithine/N-succinyldiaminopimelate aminotransferase: E2E30_11000; N-succinyldiaminopimelate aminotransferase: E2E30_02390.
(7) N-Succinyl-LL-2,6-diaminoheptanedioate <=> LL-2,6-Diaminoheptanedioate. N-Succinyl-LL-2,6-diaminoheptanedioate + H2O <=> Succinate + LL-2,6-Diaminoheptanedioate (R02734, EC 3.5.1.18). Catalysed by succinyl-diaminopimelate desuccinylase: dapE (E2E30_00985).
(8) LL-2,6-Diaminoheptanedioate <=> meso-2,6-Diaminoheptanedioate (R02735, EC 5.1.1.7). Catalysed by diaminopimelate epimerase: dapF (E2E30_17600).
(9) meso-2,6-Diaminoheptanedioate <=> L-Lysine. meso-2,6-Diaminoheptanedioate <=> L-Lysine + CO2 (R00451, EC 4.1.1.20). Catalysed by diaminopimelate decarboxylase: E2E30_03760, lysA (E2E30_14740).

Cobalamin biosynthesis, cobyrinate a,c-diamide => cobalamin (module M00122, complete in this genome)
(1) Cob(II)yrinate a,c diamide <=> Adenosyl cobyrinate a,c diamide. 2 ATP + 2 Cob(II)yrinate a,c diamide + [Reduced NADPH---hemoprotein reductase] <=> 2 Triphosphate + 2 Adenosyl cobyrinate a,c diamide + [Oxidized NADPH---hemoprotein reductase] (R12184, EC 2.5.1.17). Catalysed by cob(I)alamin adenosyltransferase: E2E30_17310; cob(I)alamin adenosyltransferase: cobO (E2E30_02535).
(2) Adenosyl cobyrinate a,c diamide <=> Adenosyl cobyrinate hexaamide. Adenosyl cobyrinate a,c diamide + 4 L-Glutamine + 4 ATP + 4 H2O <=> Adenosyl cobyrinate hexaamide + 4 L-Glutamate + 4 Orthophosphate + 4 ADP (R05225, EC 6.3.5.10). Catalysed by adenosylcobyric acid synthase: E2E30_16700.
(3) Adenosyl cobyrinate hexaamide <=> Adenosyl cobinamide. ATP + Adenosyl cobyrinate hexaamide + (R)-1-Aminopropan-2-ol <=> ADP + Orthophosphate + Adenosyl cobinamide (R07302, EC 6.3.1.10). Catalysed by cobalamin biosynthesis protein CobC: E2E30_16690; adenosylcobinamide-phosphate synthase: cobD (E2E30_16695).
(4) Adenosyl cobinamide <=> Adenosyl cobinamide phosphate. Adenosyl cobinamide + ATP <=> Adenosyl cobinamide phosphate + ADP (R05221, EC 2.7.1.156). Catalysed by adenosylcobinamide kinase / adenosylcobinamide-phosphate guanylyltransferase: cobU (E2E30_16685). Alternatively: Adenosyl cobinamide + GTP <=> Adenosyl cobinamide phosphate + GDP (R06558, EC 2.7.1.156). Catalysed by adenosylcobinamide kinase / adenosylcobinamide-phosphate guanylyltransferase: cobU.
Alternative to steps 3-4: Adenosyl cobyrinate hexaamide <=> Adenosyl cobinamide phosphate. Adenosyl cobyrinate hexaamide + D-1-Aminopropan-2-ol O-phosphate + ATP <=> Adenosyl cobinamide phosphate + ADP + Orthophosphate (R06529, EC 6.3.1.10). Catalysed by cobalamin biosynthesis protein CobC: E2E30_16690; adenosylcobinamide-phosphate synthase: cobD.
(5) Adenosyl cobinamide phosphate <=> Adenosine-GDP-cobinamide. Adenosyl cobinamide phosphate + GTP <=> Adenosine-GDP-cobinamide + Diphosphate (R05222, EC 2.7.7.62). Catalysed by adenosylcobinamide kinase / adenosylcobinamide-phosphate guanylyltransferase: cobU.
(6) New starting compound: Dimethylbenzimidazole <=> N1-(5-Phospho-alpha-D-ribosyl)-5,6-dimethylbenzimidazole. Nicotinate D-ribonucleotide + Dimethylbenzimidazole <=> Nicotinate + N1-(5-Phospho-alpha-D-ribosyl)-5,6-dimethylbenzimidazole + H+ (R04148, EC 2.4.2.21). Catalysed by nicotinate-nucleotide--dimethylbenzimidazole phosphoribosyltransferase: cobT (E2E30_16715).
(7) N1-(5-Phospho-alpha-D-ribosyl)-5,6-dimethylbenzimidazole <=> alpha-Ribazole. N1-(5-Phospho-alpha-D-ribosyl)-5,6-dimethylbenzimidazole + H2O <=> alpha-Ribazole + Orthophosphate (R04594, EC 3.1.3.73). Catalysed by alpha-ribazole phosphatase: E2E30_16710.
(8) Adenosine-GDP-cobinamide + alpha-Ribazole <=> Cobamide coenzyme. Cobamide coenzyme + GMP <=> Adenosine-GDP-cobinamide + alpha-Ribazole (R05223, EC 2.7.8.26). Catalysed by adenosylcobinamide-GDP ribazoletransferase: cobS (E2E30_16705).

Deoxyribonucleotide biosynthesis, ADP/GDP/CDP/UDP => dATP/dGTP/dCTP/dUTP (module M00053, complete in this genome)
(1) ADP <=> dADP. dADP + Thioredoxin disulfide + H2O <=> Thioredoxin + ADP (R02017, EC 1.17.4.1). Catalysed by ribonucleoside-diphosphate reductase alpha chain: E2E30_01690; ribonucleoside-diphosphate reductase beta chain: E2E30_01670.
(2) dADP <=> dATP. ATP + dADP <=> ADP + dATP (R01137, EC 2.7.4.6). Catalysed by nucleoside-diphosphate kinase: E2E30_06025.
(3) New starting compound: GDP <=> dGDP. dGDP + Thioredoxin disulfide + H2O <=> GDP + Thioredoxin (R02019, EC 1.17.4.1). Catalysed by ribonucleoside-diphosphate reductase alpha chain: E2E30_01690; ribonucleoside-diphosphate reductase beta chain: E2E30_01670.
(4) dGDP <=> dGTP. ATP + dGDP <=> ADP + dGTP (R01857, EC 2.7.4.6). Catalysed by nucleoside-diphosphate kinase: E2E30_06025.
(5) New starting compound: CDP <=> dCDP. dCDP + Thioredoxin disulfide + H2O <=> Thioredoxin + CDP (R02024, EC 1.17.4.1). Catalysed by ribonucleoside-diphosphate reductase alpha chain: E2E30_01690; ribonucleoside-diphosphate reductase beta chain: E2E30_01670.
(6) dCDP <=> dCTP. ATP + dCDP <=> ADP + dCTP (R02326, EC 2.7.4.6). Catalysed by nucleoside-diphosphate kinase: E2E30_06025.
(7) New starting compound: UDP <=> dUDP. dUDP + Thioredoxin disulfide + H2O <=> Thioredoxin + UDP (R02018, EC 1.17.4.1). Catalysed by ribonucleoside-diphosphate reductase alpha chain: E2E30_01690; ribonucleoside-diphosphate reductase beta chain: E2E30_01670.
(8) dUDP <=> dUTP. ATP + dUDP <=> ADP + dUTP (R02331, EC 2.7.4.6). Catalysed by nucleoside-diphosphate kinase: E2E30_06025.

Gluconeogenesis, oxaloacetate => fructose-6P (module M00003, complete in this genome)
(1) Oxaloacetate <=> Phosphoenolpyruvate. ATP + Oxaloacetate <=> ADP + Phosphoenolpyruvate + CO2 (R00341, EC 4.1.1.49). Catalysed by phosphoenolpyruvate carboxykinase (ATP): E2E30_05945.
(2) Phosphoenolpyruvate <=> 2-Phospho-D-glycerate. 2-Phospho-D-glycerate <=> Phosphoenolpyruvate + H2O (R00658, EC 4.2.1.11). Catalysed by enolase 1/2/3: E2E30_03460.
(3) 2-Phospho-D-glycerate <=> 3-Phospho-D-glycerate (R01518, EC 5.4.2.11). Catalysed by 2,3-bisphosphoglycerate-dependent phosphoglycerate mutase: gpmA (E2E30_14035).
(4) 3-Phospho-D-glycerate <=> 3-Phospho-D-glyceroyl phosphate. ATP + 3-Phospho-D-glycerate <=> ADP + 3-Phospho-D-glyceroyl phosphate (R01512, EC 2.7.2.3). Catalysed by phosphoglycerate kinase: E2E30_09940.
(5) 3-Phospho-D-glyceroyl phosphate <=> D-Glyceraldehyde 3-phosphate. D-Glyceraldehyde 3-phosphate + Orthophosphate + NAD+ <=> 3-Phospho-D-glyceroyl phosphate + NADH + H+ (R01061, EC 1.2.1.12). Catalysed by glyceraldehyde 3-phosphate dehydrogenase (phosphorylating): gap (E2E30_09950).
(6) D-Glyceraldehyde 3-phosphate <=> Glycerone phosphate (R01015, EC 5.3.1.1). Catalysed by triosephosphate isomerase (TIM): E2E30_03310.
(7) Glycerone phosphate + D-Glyceraldehyde 3-phosphate <=> D-Fructose 1,6-bisphosphate. D-Fructose 1,6-bisphosphate <=> Glycerone phosphate + D-Glyceraldehyde 3-phosphate (R01068, EC 4.1.2.13). Catalysed by fructose-bisphosphate aldolase, class I: E2E30_09925.
(8) D-Fructose 1,6-bisphosphate <=> D-Fructose 6-phosphate. D-Fructose 1,6-bisphosphate + H2O <=> D-Fructose 6-phosphate + Orthophosphate (R00762, EC 3.1.3.11). Catalysed by fructose-1,6-bisphosphatase II / sedoheptulose-1,7-bisphosphatase: glpX (E2E30_01420).

Shikimate pathway, phosphoenolpyruvate + erythrose-4P => chorismate (module M00022, complete in this genome)
(1) Phosphoenolpyruvate + D-Erythrose 4-phosphate <=> 2-Dehydro-3-deoxy-D-arabino-heptonate 7-phosphate. Phosphoenolpyruvate + D-Erythrose 4-phosphate + H2O <=> 2-Dehydro-3-deoxy-D-arabino-heptonate 7-phosphate + Orthophosphate (R01826, EC 2.5.1.54). Catalysed by 3-deoxy-7-phosphoheptulonate synthase: E2E30_18510.
(2) 2-Dehydro-3-deoxy-D-arabino-heptonate 7-phosphate <=> 3-Dehydroquinate. 2-Dehydro-3-deoxy-D-arabino-heptonate 7-phosphate <=> 3-Dehydroquinate + Orthophosphate (R03083, EC 4.2.3.4). Catalysed by 3-dehydroquinate synthase: E2E30_09130.
(3) 3-Dehydroquinate <=> 3-Dehydroshikimate. 3-Dehydroquinate <=> 3-Dehydroshikimate + H2O (R03084, EC 4.2.1.10). Catalysed by 3-dehydroquinate dehydratase II: aroQ (E2E30_07590).
(4) 3-Dehydroshikimate <=> Shikimate. Shikimate + NADP+ <=> 3-Dehydroshikimate + NADPH + H+ (R02413, EC 1.1.1.25). Catalysed by shikimate dehydrogenase: E2E30_15440.
(5) Shikimate <=> Shikimate 3-phosphate. ATP + Shikimate <=> ADP + Shikimate 3-phosphate (R02412, EC 2.7.1.71). Catalysed by shikimate kinase: E2E30_09125.
(6) Shikimate 3-phosphate <=> 5-O-(1-Carboxyvinyl)-3-phosphoshikimate. Phosphoenolpyruvate + Shikimate 3-phosphate <=> Orthophosphate + 5-O-(1-Carboxyvinyl)-3-phosphoshikimate (R03460, EC 2.5.1.19). Catalysed by 3-phosphoshikimate 1-carboxyvinyltransferase: aroA (E2E30_07385).
(7) 5-O-(1-Carboxyvinyl)-3-phosphoshikimate <=> Chorismate. 5-O-(1-Carboxyvinyl)-3-phosphoshikimate <=> Chorismate + Orthophosphate (R01714, EC 4.2.3.5). Catalysed by chorismate synthase: aroC (E2E30_03645).

UDP-MurNAc biosynthesis, Fru-6P => UDP-MurNAc (module M00995, complete in this genome)
(1) D-Fructose 6-phosphate <=> D-Glucosamine 6-phosphate. L-Glutamine + D-Fructose 6-phosphate <=> L-Glutamate + D-Glucosamine 6-phosphate (R00768, EC 2.6.1.16). Catalysed by glutamine---fructose-6-phosphate transaminase (isomerizing): glmS (E2E30_08055), E2E30_09755.
(2) D-Glucosamine 6-phosphate <=> alpha-D-Glucosamine 1-phosphate. alpha-D-Glucosamine 1-phosphate <=> D-Glucosamine 6-phosphate (R02060, EC 5.4.2.10). Catalysed by phosphoglucosamine mutase: E2E30_17485.
(3) alpha-D-Glucosamine 1-phosphate <=> N-Acetyl-alpha-D-glucosamine 1-phosphate. Acetyl-CoA + alpha-D-Glucosamine 1-phosphate <=> CoA + N-Acetyl-alpha-D-glucosamine 1-phosphate (R05332, EC 2.3.1.157). Catalysed by bifunctional UDP-N-acetylglucosamine pyrophosphorylase / glucosamine-1-phosphate N-acetyltransferase: glmU (E2E30_08070).
(4) N-Acetyl-alpha-D-glucosamine 1-phosphate <=> UDP-N-acetyl-alpha-D-glucosamine. UTP + N-Acetyl-alpha-D-glucosamine 1-phosphate <=> Diphosphate + UDP-N-acetyl-alpha-D-glucosamine (R00416, EC 2.7.7.23). Catalysed by bifunctional UDP-N-acetylglucosamine pyrophosphorylase / glucosamine-1-phosphate N-acetyltransferase: glmU.
(5) UDP-N-acetyl-alpha-D-glucosamine <=> UDP-N-acetyl-3-(1-carboxyvinyl)-D-glucosamine. Phosphoenolpyruvate + UDP-N-acetyl-alpha-D-glucosamine <=> UDP-N-acetyl-3-(1-carboxyvinyl)-D-glucosamine + Orthophosphate (R00660, EC 2.5.1.7). Catalysed by UDP-N-acetylglucosamine 1-carboxyvinyltransferase: murA (E2E30_16850).
(6) UDP-N-acetyl-3-(1-carboxyvinyl)-D-glucosamine <=> UDP-N-acetylmuramate. UDP-N-acetylmuramate + NAD+ <=> UDP-N-acetyl-3-(1-carboxyvinyl)-D-glucosamine + NADH + H+ (R03191, EC 1.3.1.98). Catalysed by UDP-N-acetylmuramate dehydrogenase: murB (E2E30_11725). Alternatively: UDP-N-acetylmuramate + NADP+ <=> UDP-N-acetyl-3-(1-carboxyvinyl)-D-glucosamine + NADPH + H+ (R03192, EC 1.3.1.98). Catalysed by UDP-N-acetylmuramate dehydrogenase: murB.

Ornithine biosynthesis, glutamate => ornithine (module M00028, complete in this genome)
(1) L-Glutamate <=> N-Acetyl-L-glutamate. Acetyl-CoA + L-Glutamate <=> CoA + N-Acetyl-L-glutamate (R00259, EC 2.3.1.1). Catalysed by glutamate N-acetyltransferase / amino-acid N-acetyltransferase: argJ (E2E30_02045).
(2) N-Acetyl-L-glutamate <=> N-Acetyl-L-glutamate 5-phosphate. ATP + N-Acetyl-L-glutamate <=> ADP + N-Acetyl-L-glutamate 5-phosphate (R02649, EC 2.7.2.8). Catalysed by acetylglutamate kinase: argB (E2E30_16125).
(3) N-Acetyl-L-glutamate 5-phosphate <=> N-Acetyl-L-glutamate 5-semialdehyde. N-Acetyl-L-glutamate 5-semialdehyde + Orthophosphate + NADP+ <=> N-Acetyl-L-glutamate 5-phosphate + NADPH + H+ (R03443, EC 1.2.1.38). Catalysed by N-acetyl-gamma-glutamyl-phosphate reductase: argC (E2E30_05745).
(4) N-Acetyl-L-glutamate 5-semialdehyde <=> N-Acetylornithine. N-Acetylornithine + 2-Oxoglutarate <=> N-Acetyl-L-glutamate 5-semialdehyde + L-Glutamate (R02283, EC 2.6.1.11). Catalysed by acetylornithine/N-succinyldiaminopimelate aminotransferase: E2E30_11000.
(5) N-Acetylornithine <=> L-Ornithine. N-Acetylornithine + H2O <=> Acetate + L-Ornithine (R00669, EC 3.5.1.16). Catalysed by acetylornithine deacetylase: argE (E2E30_07850). Alternatively: N-Acetylornithine + L-Glutamate <=> L-Ornithine + N-Acetyl-L-glutamate (R02282, EC 2.3.1.35). Catalysed by glutamate N-acetyltransferase / amino-acid N-acetyltransferase: argJ.

Glyoxylate cycle (module M00012, complete in this genome)
(1) Acetyl-CoA + Oxaloacetate <=> Citrate. Reaction R00351 (E2E30_03240), as in step 1 of module M00009.
(2) Citrate <=> cis-Aconitate. Reaction R01325 (acnA), as in step 2 of module M00009.
(3) cis-Aconitate <=> Isocitrate. Reaction R01900 (acnA), as in step 2 of module M00009.
(4) Isocitrate <=> Glyoxylate. Isocitrate <=> Succinate + Glyoxylate (R00479, EC 4.1.3.1). Catalysed by isocitrate/methylisocitrate lyase: E2E30_10400.
(5) Acetyl-CoA + Glyoxylate <=> (S)-Malate. (S)-Malate + CoA <=> Acetyl-CoA + H2O + Glyoxylate (R00472, EC 2.3.3.9). Catalysed by malate synthase: E2E30_07890.
(6) (S)-Malate <=> Oxaloacetate. Reaction R00342 (mdh, E2E30_20015), as in step 10 of module M00009.

Threonine biosynthesis, aspartate => homoserine => threonine (module M00018, complete in this genome)
(1) L-Aspartate <=> 4-Phospho-L-aspartate. Reaction R00480 (E2E30_16945), as in step 1 of module M00016.
(2) 4-Phospho-L-aspartate <=> L-Aspartate 4-semialdehyde. Reaction R02291 (E2E30_04045), as in step 2 of module M00016.
(3) L-Aspartate 4-semialdehyde <=> L-Homoserine. L-Homoserine + NAD+ <=> L-Aspartate 4-semialdehyde + NADH + H+ (R01773, EC 1.1.1.3). Catalysed by homoserine dehydrogenase: E2E30_02945. Alternatively: L-Homoserine + NADP+ <=> L-Aspartate 4-semialdehyde + NADPH + H+ (R01775, EC 1.1.1.3). Catalysed by homoserine dehydrogenase: E2E30_02945.
(4) L-Homoserine <=> O-Phospho-L-homoserine. ATP + L-Homoserine <=> ADP + O-Phospho-L-homoserine (R01771, EC 2.7.1.39). Catalysed by homoserine kinase type II: thrB (E2E30_10760).
(5) O-Phospho-L-homoserine <=> L-Threonine. O-Phospho-L-homoserine + H2O <=> L-Threonine + Orthophosphate (R01466, EC 4.2.3.1). Catalysed by threonine synthase: E2E30_00970, E2E30_16625.

Lycopene biosynthesis, geranylgeranyl-PP => lycopene (module M00097, complete in this genome)
(1) Geranylgeranyl diphosphate <=> Prephytoene diphosphate. 2 Geranylgeranyl diphosphate <=> Diphosphate + Prephytoene diphosphate (R02065, EC 2.5.1.32). Catalysed by 15-cis-phytoene synthase: E2E30_15550.
(2) Prephytoene diphosphate <=> 15-cis-Phytoene. Prephytoene diphosphate <=> Diphosphate + 15-cis-Phytoene (R04218, EC 2.5.1.32). Catalysed by 15-cis-phytoene synthase: E2E30_15550.
(3) 15-cis-Phytoene <=> 15,9'-dicis-Phytofluene. Reaction R09653. No gene is listed for this step.
(4) 15,9'-dicis-Phytofluene <=> 9,15,9'-tricis-zeta-Carotene. Reaction R09654. No gene is listed for this step.
(5) 9,15,9'-tricis-zeta-Carotene <=> 9,9'-dicis-zeta-Carotene. Reaction R09655. No gene is listed for this step.
(6) 9,9'-dicis-zeta-Carotene <=> 7,9,9'-tricis-Neurosporene. Reaction R09656. No gene is listed for this step.
(7) 7,9,9'-tricis-Neurosporene <=> 7,9,7',9'-tetracis-Lycopene. Reaction R09658. No gene is listed for this step.
(8) 7,9,7',9'-tetracis-Lycopene <=> Lycopene. Reaction R07512. No gene is listed for this step.
(9) From the product of step 2: 15-cis-Phytoene <=> all-trans-Phytofluene. 15-cis-Phytoene + Acceptor <=> all-trans-Phytofluene + Reduced acceptor (R09692, EC 1.3.99.28, 1.3.99.29, 1.3.99.31). Catalysed by phytoene desaturase: crtI (E2E30_05020), E2E30_15540.
(10) all-trans-Phytofluene <=> all-trans-zeta-Carotene. all-trans-Phytofluene + Acceptor <=> all-trans-zeta-Carotene + Reduced acceptor (R04787, EC 1.3.99.28, 1.3.99.29, 1.3.99.31). Catalysed by phytoene desaturase: crtI, E2E30_15540.
(11) all-trans-zeta-Carotene <=> all-trans-Neurosporene. all-trans-zeta-Carotene + Reduced acceptor + Oxygen <=> all-trans-Neurosporene + 2 H2O + Acceptor (R04798, EC 1.3.99.26, 1.3.99.28, 1.3.99.31). Catalysed by phytoene desaturase: crtI, E2E30_15540.
(12) all-trans-Neurosporene <=> Lycopene. all-trans-Neurosporene + Reduced acceptor + Oxygen <=> Lycopene + Acceptor + 2 H2O (R04800, EC 1.3.99.26, 1.3.99.31). Catalysed by phytoene desaturase: crtI, E2E30_15540.

Pyrimidine deoxyribonucleotide biosynthesis, UDP => dTTP (module M00938, complete in this genome)
(1) UDP <=> dUDP. Reaction R02018 (E2E30_01690, E2E30_01670), as in step 7 of module M00053.
(2) dUDP <=> dUTP. Reaction R02331 (E2E30_06025), as in step 8 of module M00053.
(3) dUTP <=> dUMP. dUTP + H2O <=> dUMP + Diphosphate (R02100, EC 3.6.1.23). Catalysed by dUTP diphosphatase: E2E30_18580.
(4) dUMP <=> dTMP. dUMP + 5,10-Methylenetetrahydrofolate <=> Dihydrofolate + dTMP (R02101, EC 2.1.1.45). Catalysed by thymidylate synthase: E2E30_00320.
(5) dTMP <=> dTDP. ATP + dTMP <=> ADP + dTDP (R02094, EC 2.7.4.9). Catalysed by dTMP kinase: E2E30_06205.
(6) dTDP <=> dTTP. ATP + dTDP <=> ADP + dTTP (R02093, EC 2.7.4.6). Catalysed by nucleoside-diphosphate kinase: E2E30_06025.

Adenine ribonucleotide degradation, AMP => Urate (module M00958, complete in this genome)
(1) AMP <=> IMP. Reaction R00181. No gene is listed for this step.
(2) IMP <=> Inosine. IMP + H2O <=> Inosine + Orthophosphate (R01126, EC 3.1.3.5). Catalysed by 5'/3'-nucleotidase: surE (E2E30_04175).
(3) From the substrate of step 1: AMP <=> Adenosine. AMP + H2O <=> Adenosine + Orthophosphate (R00183, EC 3.1.3.5). Catalysed by 5'/3'-nucleotidase: surE.
(4) Adenosine <=> Inosine. Adenosine + H2O <=> Inosine + Ammonia (R01560, EC 3.5.4.4). Catalysed by purine-nucleoside/S-methyl-5'-thioadenosine phosphorylase / adenosine deaminase: pgeF (E2E30_16875).
(5) Inosine <=> Hypoxanthine. Inosine + Orthophosphate <=> Hypoxanthine + alpha-D-Ribose 1-phosphate (R01863, EC 2.4.2.1). Catalysed by purine-nucleoside/S-methyl-5'-thioadenosine phosphorylase / adenosine deaminase: pgeF.
(6) Hypoxanthine <=> Xanthine. Hypoxanthine + NAD+ + H2O <=> Xanthine + NADH + H+ (R01768, EC 1.17.1.4). Catalysed by xanthine dehydrogenase YagR molybdenum-binding subunit: E2E30_01790, E2E30_08250, E2E30_08265; xanthine dehydrogenase YagS FAD-binding subunit: E2E30_01795, E2E30_08245, E2E30_08270; xanthine dehydrogenase YagT iron-sulfur-binding subunit: E2E30_01800, paoA (E2E30_08240), E2E30_08275.
(7) Xanthine <=> Urate. Xanthine + NAD+ + H2O <=> Urate + NADH + H+ (R02103, EC 1.17.1.4). Catalysed by xanthine dehydrogenase YagR molybdenum-binding subunit: E2E30_01790, E2E30_08250, E2E30_08265; xanthine dehydrogenase YagS FAD-binding subunit: E2E30_01795, E2E30_08245, E2E30_08270; xanthine dehydrogenase YagT iron-sulfur-binding subunit: E2E30_01800, paoA, E2E30_08275.

Spirilloxanthin biosynthesis, bacteria, lycopene => spirilloxanthin (module M01039, complete in this genome)
(1) Lycopene <=> 1-Hydroxy-1,2-dihydrolycopene. Lycopene + H2O <=> 1-Hydroxy-1,2-dihydrolycopene (R07519, EC 4.2.1.131). Catalysed by carotenoid 1,2-hydratase: E2E30_16245.
(2) 1-Hydroxy-1,2-dihydrolycopene <=> 3,4-Dehydrorhodopin. 1-Hydroxy-1,2-dihydrolycopene + Acceptor <=> 3,4-Dehydrorhodopin + Reduced acceptor (R07520, EC 1.3.99.27). Catalysed by 1-hydroxycarotenoid 3,4-desaturase: crtI (E2E30_16250).
(3) 3,4-Dehydrorhodopin <=> Anhydrorhodovibrin. 3,4-Dehydrorhodopin + S-Adenosyl-L-methionine <=> Anhydrorhodovibrin + S-Adenosyl-L-homocysteine (R07521, EC 2.1.1.210). Catalysed by demethylspheroidene O-methyltransferase: E2E30_16255.
(4) Anhydrorhodovibrin <=> Rhodovibrin. Anhydrorhodovibrin + H2O <=> Rhodovibrin (R07522, EC 4.2.1.131). Catalysed by carotenoid 1,2-hydratase: E2E30_16245.
(5) Rhodovibrin <=> Hydroxyspirilloxanthin (R07523, EC 1.3.99.27). Catalysed by 1-hydroxycarotenoid 3,4-desaturase: crtI.
(6) Hydroxyspirilloxanthin <=> Spirilloxanthin. Hydroxyspirilloxanthin + S-Adenosyl-L-methionine <=> Spirilloxanthin + S-Adenosyl-L-homocysteine (R07524, EC 2.1.1.210). Catalysed by demethylspheroidene O-methyltransferase: E2E30_16255.

Guanine ribonucleotide biosynthesis, IMP => GDP,GTP (module M00050, complete in this genome)
(1) IMP <=> Xanthosine 5'-phosphate. IMP + NAD+ + H2O <=> Xanthosine 5'-phosphate + NADH + H+ (R01130, EC 1.1.1.205). Catalysed by IMP dehydrogenase: guaB (E2E30_05980).
(2) Xanthosine 5'-phosphate <=> GMP. ATP + Xanthosine 5'-phosphate + Ammonia <=> AMP + Diphosphate + GMP (R01230, EC 6.3.5.2). Catalysed by GMP synthase (glutamine-hydrolysing): guaA (E2E30_10515). Alternatively: ATP + Xanthosine 5'-phosphate + L-Glutamine + H2O <=> AMP + Diphosphate + GMP + L-Glutamate (R01231, EC 6.3.5.2). Catalysed by GMP synthase (glutamine-hydrolysing): guaA.
(3) GMP <=> GDP. ATP + GMP <=> ADP + GDP (R00332, EC 2.7.4.8). Catalysed by guanylate kinase: E2E30_12455.
(4) GDP <=> GTP. ATP + GDP <=> ADP + GTP (R00330, EC 2.7.4.6). Catalysed by nucleoside-diphosphate kinase: E2E30_06025.

Pyrimidine ribonucleotide biosynthesis, UMP => UDP/UTP,CDP/CTP (module M00052, complete in this genome)
(1) UMP <=> UDP. ATP + UMP <=> ADP + UDP (R00158, EC 2.7.4.22). Catalysed by uridylate kinase: E2E30_06985.
(2) UDP <=> UTP. ATP + UDP <=> ADP + UTP (R00156, EC 2.7.4.6). Catalysed by nucleoside-diphosphate kinase: E2E30_06025.
(3) UTP <=> CTP. ATP + UTP + Ammonia <=> ADP + Orthophosphate + CTP (R00571, EC 6.3.4.2). Catalysed by CTP synthase: E2E30_05760. Alternatively: ATP + UTP + L-Glutamine + H2O <=> ADP + Orthophosphate + CTP + L-Glutamate (R00573, EC 6.3.4.2). Catalysed by CTP synthase: E2E30_05760.
(4) CTP <=> CDP. ATP + CDP <=> ADP + CTP (R00570, EC 2.7.4.6). Catalysed by nucleoside-diphosphate kinase: E2E30_06025.

Glucuronate degradation, glucuronate => pyruvate + glyceraldehyde-3P (module M00061, complete in this genome)
(1) D-Glucuronate <=> D-Fructuronate (R01482, EC 5.3.1.12). Catalysed by glucuronate isomerase: uxaC (E2E30_16455).
(2) D-Fructuronate <=> D-Mannonate. D-Mannonate + NAD+ <=> D-Fructuronate + NADH + H+ (R02454, EC 1.1.1.57). Catalysed by fructuronate reductase: E2E30_16440.
(3) D-Mannonate <=> 2-Dehydro-3-deoxy-D-gluconate. D-Mannonate <=> 2-Dehydro-3-deoxy-D-gluconate + H2O (R05606, EC 4.2.1.8). Catalysed by mannonate dehydratase: uxuA (E2E30_05425), uxuA (E2E30_10195).
(4) 2-Dehydro-3-deoxy-D-gluconate <=> 2-Dehydro-3-deoxy-6-phospho-D-gluconate. ATP + 2-Dehydro-3-deoxy-D-gluconate <=> ADP + 2-Dehydro-3-deoxy-6-phospho-D-gluconate (R01541, EC 2.7.1.45). Catalysed by 2-dehydro-3-deoxygluconokinase: E2E30_16470.
(5) 2-Dehydro-3-deoxy-6-phospho-D-gluconate <=> Pyruvate + D-Glyceraldehyde 3-phosphate. 2-Dehydro-3-deoxy-6-phospho-D-gluconate <=> D-Glyceraldehyde 3-phosphate + Pyruvate (R05605, EC 4.1.2.14). Catalysed by 2-dehydro-3-deoxyphosphogluconate aldolase / (4S)-4-hydroxy-2-oxoglutarate aldolase: eda (E2E30_05720).

NAD biosynthesis, aspartate => quinolinate => NAD (module M00115, complete in this genome)
(1) L-Aspartate <=> Iminoaspartate. L-Aspartate + Oxygen <=> Iminoaspartate + Hydrogen peroxide (R00481, EC 1.4.3.16). Catalysed by L-aspartate oxidase: nadB (E2E30_15665).
(2) Iminoaspartate <=> Quinolinate. Quinolinate + 2 H2O + Orthophosphate <=> Iminoaspartate + Glycerone phosphate (R04292, EC 2.5.1.72). Catalysed by quinolinate synthase: nadA (E2E30_07470).
(3) Quinolinate <=> Nicotinate D-ribonucleotide. Nicotinate D-ribonucleotide + Diphosphate + CO2 <=> Quinolinate + 5-Phospho-alpha-D-ribose 1-diphosphate (R03348, EC 2.4.2.19). Catalysed by nicotinate-nucleotide pyrophosphorylase (carboxylating): nadC (E2E30_07450).
(4) Nicotinate D-ribonucleotide <=> Deamino-NAD+. ATP + Nicotinate D-ribonucleotide <=> Diphosphate + Deamino-NAD+ (R03005, EC 2.7.7.18). Catalysed by nicotinate-nucleotide adenylyltransferase: E2E30_13920.
(5) Deamino-NAD+ <=> NAD+. ATP + Deamino-NAD+ + L-Glutamine + H2O <=> AMP + Diphosphate + NAD+ + L-Glutamate (R00257, EC 6.3.5.1). Catalysed by NAD+ synthase (glutamine-hydrolysing): E2E30_11470.

Biotin biosynthesis, pimeloyl-ACP/CoA => biotin (module M00123, complete in this genome)
(1) Pimeloyl-[acyl-carrier protein] <=> 8-Amino-7-oxononanoate. Pimeloyl-[acyl-carrier protein] + L-Alanine <=> 8-Amino-7-oxononanoate + Acyl-carrier protein + CO2 (R10124, EC 2.3.1.47). Catalysed by 8-amino-7-oxononanoate synthase: E2E30_02225, E2E30_11555.
(2) New starting compound: Pimeloyl-CoA <=> 8-Amino-7-oxononanoate. Pimeloyl-CoA + L-Alanine <=> 8-Amino-7-oxononanoate + CoA + CO2 (R03210, EC 2.3.1.47). Catalysed by 8-amino-7-oxononanoate synthase: E2E30_02225, E2E30_11555.
(3) 8-Amino-7-oxononanoate <=> 7,8-Diaminononanoate. S-Adenosyl-L-methionine + 8-Amino-7-oxononanoate <=> S-Adenosyl-4-methylthio-2-oxobutanoate + 7,8-Diaminononanoate (R03231, EC 2.6.1.62). Catalysed by adenosylmethionine---8-amino-7-oxononanoate aminotransferase: E2E30_02215.
